One subsystem of 1247414.3 (emmamglass/PATHGENN), a genome-scale metabolic model of Neisseria gonorrhoeae NG-k51.05: 15 reactions and 12 genes.
The model file names no subsystems; reactions are grouped by the subsystem or pathway that their identifiers have in BiGG, VMH, KEGG or MetaCyc, so a group may be only a fragment of its pathway.
Gene identifiers with a prefix, such as ngk:NGK_2265, appear to be sequence matches in KEGG and can belong to other species.

1. 5-Formyltetrahydrofolate Cyclo-Ligase, EC 6.3.3.2
   5-Formyltetrahydrofolate + ATP -> ADP + Phosphate + 5-10-Methenyltetrahydrofolate  (cytosol)
   Genes: ngk:NGK_2265

2. Methenyltetrahydrofolate Cyclohydrolase, EC 3.5.4.9
   10-Formyltetrahydrofolate + H+ <-> 5-10-Methenyltetrahydrofolate + H2O  (cytosol)
   Genes: ngo:NGO1999

3. Methylenetetrahydrofolate Dehydrogenase (Nadp+), EC 1.5.1.5
   NADPH + 5-10-Methenyltetrahydrofolate <-> NADP + 5-10-Methylenetetrahydrofolate  (cytosol)
   Genes: ngo:NGO1999

4. 5-Methyltetrahydrofolate:Nad+ Oxidoreductase, EC 1.5.1.20
   NADH + H+ + 5-10-Methylenetetrahydrofolate <-> 5-Methyltetrahydrofolate + NAD  (cytosol)
   Genes: ngk:NGK_0870

5. 5,10-methylenetetrahydrofolate reductase (FADH)-(NADP), EC 1.5.1.20
   NADPH + H+ + 5-10-Methylenetetrahydrofolate <-> NADP + 5-Methyltetrahydrofolate  (cytosol)
   Genes: ngk:NGK_0870

6. N2-Formyl-N1-(5-phospho-D-ribosyl)glycinamide formyltransferase, EC 2.1.2.2
   N-Formyl-GAR + 2 H+ + Tetrahydrofolate <-> H2O + 5-10-Methenyltetrahydrofolate + GAR  (cytosol)
   Genes: ngk:NGK_0286

7. RXN-6321, EC 2.1.2.10
   H+ + 5-Formyltetrahydrofolate -> H2O + 5-10-Methenyltetrahydrofolate  (cytosol)
   Genes: ngk:NGK_1659 or age:AA314_08926

8. 5,6,7,8-Tetrahydrofolate:Nadp+ Oxidoreductase, EC 1.5.1.3
   Folate + 2 NADPH + 2 H+ <-> 2 NADP + Tetrahydrofolate  (cytosol)
   Genes: this:HZT40_08735 or ngo:NGO1694

9. 5,6,7,8-tetrahydrofolate:NADP+ oxidoreductase, EC 1.5.1.3
   NADP + Tetrahydrofolate <-> NADPH + H+ + Dihydrofolate  (cytosol)
   Genes: this:HZT40_08735 or ngo:NGO1694

10. Dihydrofolate:NAD+ oxidoreductase, EC 1.5.1.3
   Dihydrofolate + NAD <-> NADH + H+ + Folate  (cytosol)
   Genes: this:HZT40_08735 or ngo:NGO1694

11. 5,6,7,8-Tetrahydrofolate:NAD+ oxidoreductase, EC 1.5.1.3
   2 NAD + Tetrahydrofolate <-> 2 NADH + 2 H+ + Folate  (cytosol)
   Genes: this:HZT40_08735 or ngo:NGO1694

12. Dihydrofolate:NADP+ oxidoreductase, EC 1.5.1.3
   NADP + Dihydrofolate <-> NADPH + H+ + Folate  (cytosol)
   Genes: this:HZT40_08735 or ngo:NGO1694

13. 5,6,7,8-Tetrahydrofolate:NAD+ oxidoreductase, EC 1.5.1.3
   NADH + H+ + Dihydrofolate <-> NAD + Tetrahydrofolate  (cytosol)
   Genes: this:HZT40_08735 or ngo:NGO1694

14. Formate--Tetrahydrofolate Ligase, EC 6.3.4.3
   ATP + Formate + Tetrahydrofolate <-> ADP + Phosphate + 10-Formyltetrahydrofolate  (cytosol)
   Genes: ngk:NGK_0086

15. 10-Formyltetrahydrofolate:L-methionyl-tRNA N-formyltransferase, EC 2.1.2.9
   L-Methionyl-tRNA + 10-Formyltetrahydrofolate <-> N-Formylmethionyl-tRNA + H+ + Tetrahydrofolate  (cytosol)
   Genes: srb:P148_SR1C001G0826 or exm:U719_10860 or ngk:NGK_2398

Subsystem: One carbon pool by folate